Organism: Campylobacter upsaliensis JV21
Category: Metabolite Pathway / Metabolic
Propagated by homology from SMP0000958

## Description
The metabolism of starch and sucrose begins with D-fructose interacting with a D-glucose in a reversible reaction through a maltodextrin glucosidase resulting in a water molecule and a sucrose. D-fructose is phosphorylated through an ATP driven fructokinase resulting in the release of an ADP, a hydrogen ion and a Beta-D-fructofuranose 6-phosphate. This compound can also be introduced into the cytoplasm through either a mannose PTS permease or a hexose-6-phosphate:phosphate antiporter. The Beta-D-fructofuranose 6-phosphate is isomerized through a phosphoglucose isomerase resulting in a Beta-D-glucose 6-phosphate. This compound can also be incorporated by glucose PTS permease or a hexose-6-phosphate:phosphate antiporter. The beta-D-glucose 6 phosphate can also be produced by a D-glucose being phosphorylated by an ATP-driven glucokinase resulting in a ADP, a hydrogen ion and a Beta-D-glucose 6 phosphate. The beta-D-glucose can produce alpha-D-glucose-1-phosphate by two methods: 1.-Beta-D-glucose is isomerized into an alpha-D-Glucose 6-phosphate and then interacts in a reversible reaction through a phosphoglucomutase-1 resulting in a alpha-D-glucose-1-phosphate. 2.-Beta-D-glucose interacts with a putative beta-phosphoglucomutase resulting in a Beta-D-glucose 1-phosphate. Beta-D-glucose 1-phosphate can be incorporated into the cytoplasm through a glucose PTS permease. This compound is then isomerized into a Alpha-D-glucose-1-phosphate The beta-D-glucose can cycle back into a D-fructose by first interacting with D-fructose in a reversible reaction through a Polypeptide: predicted glucosyltransferase resulting in the release of a phosphate and a sucrose. The sucrose then interacts in a reversible reaction with a water molecule through a maltodextrin glucosidase resulting in a D-glucose and a D-fructose. Alpha-D-glucose-1-phosphate can produce glycogen in by two different sets of reactions: 1.-Alpha-D-glucose-1-phosphate interacts with a hydrogen ion and an ATP through a glucose-1-phosphate adenylyltransferase resulting in a pyrophosphate and an ADP-glucose. The ADP-glucose then interacts with an amylose through a glycogen synthase resulting in the release of an ADP and an Amylose. The amylose then interacts with 1,4-α-glucan branching enzyme resulting in glycogen 2.- Alpha-D-glucose-1-phosphate interacts with amylose through a maltodextrin phosphorylase resulting in a phosphate and a glycogen. Alpha-D-glucose-1-phosphate can also interacts with UDP-galactose through a galactose-1-phosphate uridylyltransferase resulting in a galactose 1-phosphate and a Uridine diphosphate glucose. The UDP-glucose then interacts with an alpha-D-glucose 6-phosphate through a trehalose-6-phosphate synthase resulting in a uridine 5'-diphosphate, a hydrogen ion and a Trehalose 6- phosphate. The latter compound can also be incorporated into the cytoplasm through a trehalose PTS permease. Trehalose interacts with a water molecule through a trehalose-6-phosphate phosphatase resulting in the release of a phosphate and an alpha,alpha-trehalose.The alpha,alpha-trehalose can also be obtained from glycogen being metabolized through a glycogen debranching enzyme resulting in a the alpha, alpha-trehalose. This compound ca then be hydrated through a cytoplasmic trehalase resulting in the release of an alpha-D-glucose and a beta-d-glucose. Alpha-D-glucose-1-phosphate can be metabolized to produce dTDP-Beta-L-rhamnose. This happens by Alpha-D-glucose-1-phosphate reacting with a dTTP and a hydrogen ion through a dTDP-glucose pyrophosphorylase resulting in the release of a pyrophosphate and a dTDP-alpha-D-glucose. This coumpound in turn reacts with a dTDP-glucose 4,6-dehydratase resulting in the release of a water molecule and a dTDP-4-dehydro-6-deoxy-alpha-D-glucopyranose. The latter compound reacts with a dTDP-4-dehydrorhamnose 3,5-epimerase resulting in the release of a dTDP-4-dehydro-beta-L-rhamnose. This compound in turn gets metabolized by a NADPH dependent dTDP-4-dehydrorhamnose reductase resulting in a release of a NADP and a dTDP-beta-L-rhamnose Glycogen is then metabolized by reacting with a phosphate through a glycogen phosphorylase resulting in a alpha-D-glucose-1-phosphate and a dextrin. The dextrin is then hydrated through a glycogen phosphorylase-limit dextrin α-1,6-glucohydrolase resulting in the release of a debranched limit dextrin and a maltotetraose. This compound can also be incorporated into the cytoplasm through a maltose ABC transporter. The maltotetraose interacts with a phosphate through a maltodextrin phosphorylase releasing a alpha-D-glucose-1-phosphate and a maltotriose. The maltotriose can also be incorporated through a maltose ABC transporter. The maltotriose can then interact with water through a maltodextrin glucosidase resulting in a D-glucose and a D-maltose. D-maltose can also be incorporated through a maltose ABC transporter The D-maltose can then interact with a maltotriose through a amylomaltase resulting in a maltotetraose and a D-glucose. The D-glucose is then phosphorylated through an ATP driven glucokinase resulting in a hydrogen ion, an ADP and a Beta-D-glucose 6-phosphate

Pathway: Starch and Sucrose Metabolism (SMP0448503)